Cardiolipin Biosynthesis CL(15:0/18:0/i-19:0/i-19:0) (SMP0221874, PW223567)

Organism: Homo sapiens
Category: Metabolite Pathway / Metabolic

Description
Cardiolipin (CL) is an important component of the inner mitochondrial membrane where it constitutes about 20% of the total lipid composition. It is essential for the optimal function of numerous enzymes that are involved in mitochondrial energy metabolism (Wikipedia). Cardiolipin biosynthesis occurs mainly in the mitochondria, but there also exists an alternative synthesis route for CDP-diacylglycerol that takes place in the endoplasmic reticulum. This second route may supplement this pathway. All membrane-localized enzymes are coloured dark green in the image. First, dihydroxyacetone phosphate (or glycerone phosphate) from glycolysis is used by the cytosolic enzyme glycerol-3-phosphate dehydrogenase [NAD(+)] to synthesize sn-glycerol 3-phosphate. Second, the mitochondrial outer membrane enzyme glycerol-3-phosphate acyltransferase esterifies an acyl-group to the sn-1 position of sn-glycerol 3-phosphate to form 1-acyl-sn-glycerol 3-phosphate (lysophosphatidic acid or LPA). Third, the enzyme 1-acyl-sn-glycerol-3-phosphate acyltransferase converts LPA into phosphatidic acid (PA or 1,2-diacyl-sn-glycerol 3-phosphate) by esterifying an acyl-group to the sn-2 position of the glycerol backbone. PA is then transferred to the inner mitochondrial membrane to continue cardiolipin synthesis. Fourth, magnesium-dependent phosphatidate cytidylyltransferase catalyzes the conversion of PA into CDP-diacylglycerol. Fifth, CDP-diacylglycerol--glycerol-3-phosphate 3-phosphatidyltransferase synthesizes phosphatidylglycerophosphate (PGP). Sixth, phosphatidylglycerophosphatase and protein-tyrosine phosphatase dephosphorylates PGP to form phosphatidylglycerol (PG). Last, cardiolipin synthase catalyzes the synthesis of cardiolipin by transferring a phosphatidyl group from a second CDP-diacylglycerol to PG. It requires a divalent metal cation cofactor.

Reactions among these elements
1. Dihydroxyacetone phosphate + NADH => Glycerol 3-phosphate + NAD; enzyme: Glycerol-3-phosphate dehydrogenase [NAD(+)], cytoplasmic (GPD1)
2. CDP-DG(15:0/15:0) + Glycerol 3-phosphate => PGP(15:0/15:0) + Cytidine monophosphate; enzyme: CDP-diacylglycerol--glycerol-3-phosphate 3-phosphatidyltransferase, mitochondrial

Proteins
Glycerol-3-phosphate dehydrogenase [NAD(+)], cytoplasmic (GPD1, P21695); 1-Acyl-sn-glycerol-3-phosphate acyltransferase epsilon (AGPAT5, Q9NUQ2); Phosphatidate cytidylyltransferase 2 (CDS2, O95674); CDP-diacylglycerol--glycerol-3-phosphate 3-phosphatidyltransferase, mitochondrial (PGS1, Q32NB8); Phosphatidylglycerophosphatase and protein-tyrosine phosphatase 1 (PTPMT1, Q8WUK0); Cardiolipin synthase (CRLS1, Q9UJA2); Glycerol-3-phosphate acyltransferase

Genes in the diagram
GPAM

Metabolites
CDP-DG(15:0/15:0); Coenzyme A; Cytidine monophosphate; Cytidine triphosphate; Dihydroxyacetone phosphate; Glycerol 3-phosphate; Hydrogen Ion; LysoPA(15:0/0:0); NAD; NADH; Oleoyl-CoA; PA(15:0/15:0); PG(16:0/16:0); PGP(15:0/15:0); Phosphate; Pyrophosphate; Tetradecanoyl-CoA ; Water

References
PMID 16678169, PMID 21173190, PMID 22409430, PMID 16460752, PMID 24549054, PMID 7772607, PMID 14702039, PMID 17974005